# Arginine and proline metabolism - Paenibacillus sp. lzh-N1
KEGG pathway plzh00330
Organism: Paenibacillus sp. lzh-N1 (Prokaryotes > Bacteria > Bacilli > Paenibacillus)
The steps and any description are KEGG's general ones. This genome's genes are matched to them by orthology.
Only part of this genome's gene assignments is listed here.
Class: Metabolism > Amino acid metabolism

## Reactions
* N4-Acetylaminobutanal => 4-Acetamidobutanoate. N4-Acetylaminobutanal + NAD+ + H2O <=> 4-Acetamidobutanoate + NADH + H+ (R05050, EC 1.2.1.3). Catalysed by aldehyde dehydrogenase (NAD+): C0638_07355.
* (S)-1-Pyrroline-5-carboxylate <=> L-Proline. L-Proline + NADP+ <=> (S)-1-Pyrroline-5-carboxylate + NADPH + H+ (R01251, EC 1.5.1.2). Catalysed by pyrroline-5-carboxylate reductase: proC (C0638_18725).
* (S)-1-Pyrroline-5-carboxylate <=> L-Proline. L-Proline + NAD+ <=> (S)-1-Pyrroline-5-carboxylate + NADH + H+ (R01248, EC 1.5.1.2). Catalysed by pyrroline-5-carboxylate reductase: proC.
* L-Arginine => L-Ornithine. L-Arginine + H2O <=> L-Ornithine + Urea (R00551, EC 3.5.3.1). Catalysed by arginase: C0638_13745.
* N-Carbamoylputrescine => Putrescine. N-Carbamoylputrescine + H2O <=> Putrescine + CO2 + Ammonia (R01152, EC 3.5.1.53). Catalysed by N-carbamoylputrescine amidase: aguB (C0638_21475).
* 4-Aminobutyraldehyde => 4-Aminobutanoate. 4-Aminobutyraldehyde + NADP+ + H2O <=> 4-Aminobutanoate + NADPH + H+ (R01986, EC 1.2.1.3). Catalysed by aldehyde dehydrogenase (NAD+): C0638_07355.
* 4-Aminobutyraldehyde => 4-Aminobutanoate. 4-Aminobutyraldehyde + NAD+ + H2O <=> 4-Aminobutanoate + NADH + H+ (R02549, EC 1.2.1.3). Catalysed by aldehyde dehydrogenase (NAD+): C0638_07355.
* N1-[(S)-3-amino-3-carboxypropyl]agmatine => N1-(3-Aminopropyl)agmatine. N1-[(S)-3-amino-3-carboxypropyl]agmatine <=> N1-(3-Aminopropyl)agmatine + CO2 (R13284, EC 4.1.1.127). Catalysed by carboxyaminopropylagmatine decarboxylase: nspC (C0638_24480).
* L-1-Pyrroline-3-hydroxy-5-carboxylate => Hydroxyproline. Hydroxyproline + NAD+ <=> L-1-Pyrroline-3-hydroxy-5-carboxylate + NADH + H+ (R03291, EC 1.5.1.2). Catalysed by pyrroline-5-carboxylate reductase: proC.
* L-1-Pyrroline-3-hydroxy-5-carboxylate => Hydroxyproline. Hydroxyproline + NADP+ <=> L-1-Pyrroline-3-hydroxy-5-carboxylate + NADPH + H+ (R03293, EC 1.5.1.2). Catalysed by pyrroline-5-carboxylate reductase: proC.

## Modules complete in this genome
* Proline biosynthesis, glutamate => proline (M00015)
